One subsystem of SRR9275007.asm1 (Gibbons-Lab/2021_microbiome_course_data), a genome-scale metabolic model of an organism or community that the file does not name: 8 reactions and 1 gene.
The model file names no subsystems; reactions are grouped by the subsystem or pathway that their identifiers have in BiGG, VMH, KEGG or MetaCyc, so a group may be only a fragment of its pathway.

1. NADH hydratase
   H2O + NADH → (R)-NADHX  (cytosol)
   Genes: k141_53_140 (can also be spontaneous)

2. NADHX epimerase
   Adenosine 5'-(3-{5-[(2S)-5-carbamoyl-2-hydroxy-3,4-dihydropyridin-1-yl]-5-deoxy-?-D-ribofuranosyl} dihydrogen diphosphate) ⇌ (R)-NADHX  (cytosol)

3. NADH hydratase
   H2O + NADH → Adenosine 5'-(3-{5-[(2S)-5-carbamoyl-2-hydroxy-3,4-dihydropyridin-1-yl]-5-deoxy-?-D-ribofuranosyl} dihydrogen diphosphate)  (cytosol)
   Genes: k141_53_140 (can also be spontaneous)

4. NADHX dehydratase
   ADP + Adenosine 5'-(3-{5-[(2S)-5-carbamoyl-2-hydroxy-3,4-dihydropyridin-1-yl]-5-deoxy-?-D-ribofuranosyl} dihydrogen diphosphate) → AMP + H+ + NADH + Phosphate  (cytosol)

5. NADPH hydratase
   H2O + NADPH → (R)-NADPHX  (cytosol)
   Genes: k141_53_140 (can also be spontaneous)

6. NADPHX epimerase
   (R)-NADPHX ⇌ (S)-NADPHX  (cytosol)

7. NADPHX dehydratase
   ADP + (S)-NADPHX → AMP + H+ + NADPH + Phosphate  (cytosol)

8. NADPH hydratase
   H2O + NADPH → (S)-NADPHX  (cytosol)
   Genes: k141_53_140 (can also be spontaneous)

Subsystem: Metabolite Repair